A KEGG organism pathway
Organism: Marivivens sp. LCG002 (Prokaryotes > Bacteria > Alphaproteobacteria > Marivivens)
Derived from the reference map by orthology, which does not show that the pathway is active here.

## Reaction sequence 1 (genes listed for only part of it)
1) Acetyl-CoA => Pyruvate. Reaction R01196 or R10866. No gene is listed for this step.
2) Pyruvate => Phosphoenolpyruvate. ATP + Pyruvate + Orthophosphate <=> AMP + Phosphoenolpyruvate + Diphosphate (R00206, EC 2.7.9.1). Catalysed by pyruvate, orthophosphate dikinase: QQG91_09405.
3) Phosphoenolpyruvate => Oxaloacetate. Reaction R00345. No gene is listed for this step.
- Alternative to steps 2-3: Pyruvate => Oxaloacetate. ATP + Pyruvate + HCO3- <=> ADP + Orthophosphate + Oxaloacetate (R00344, EC 6.4.1.1). Catalysed by pyruvate carboxylase: QQG91_04100.
4) Oxaloacetate => (S)-Malate. (S)-Malate + NAD+ <=> Oxaloacetate + NADH + H+ (R00342, EC 1.1.1.37). Catalysed by malate dehydrogenase: mdh (QQG91_11215).
5) (S)-Malate <=> Fumarate. (S)-Malate <=> Fumarate + H2O (R01082, EC 4.2.1.2). Catalysed by fumarate hydratase, class I: QQG91_14800.
6) Fumarate <=> Succinate. Quinone + Succinate <=> Hydroquinone + Fumarate (R02164, EC 1.3.5.1). Catalysed by succinate dehydrogenase flavoprotein subunit: sdhA (QQG91_11125); succinate dehydrogenase iron-sulfur subunit: QQG91_11110; succinate dehydrogenase cytochrome b subunit: sdhC (QQG91_11135); succinate dehydrogenase membrane anchor subunit: sdhD (QQG91_11130).
7) Succinate => Succinyl-CoA. ATP + Succinate + CoA <=> ADP + Orthophosphate + Succinyl-CoA (R00405, EC 6.2.1.5). Catalysed by succinyl-CoA synthetase alpha subunit: sucD (QQG91_11240); succinyl-CoA synthetase beta subunit: sucC (QQG91_11235).
8) Succinyl-CoA => 2-Oxoglutarate. Reaction R01197. No gene is listed for this step.
9) 2-Oxoglutarate => Isocitrate. Isocitrate + NADP+ <=> 2-Oxoglutarate + CO2 + NADPH + H+ (R00267, EC 1.1.1.42). Catalysed by isocitrate dehydrogenase: QQG91_05730.
10) Isocitrate => cis-Aconitate. Isocitrate <=> cis-Aconitate + H2O (R01900, EC 4.2.1.3). Catalysed by aconitate hydratase A / 2-methylisocitrate dehydratase: acnA (QQG91_07700).
11) cis-Aconitate => Citrate. Citrate <=> cis-Aconitate + H2O (R01325, EC 4.2.1.3). Catalysed by aconitate hydratase A / 2-methylisocitrate dehydratase: acnA.
12) Citrate => (3S)-Citryl-CoA. Reaction R01322. No gene is listed for this step.
13) (3S)-Citryl-CoA => Oxaloacetate + Acetyl-CoA. Reaction R00354. No gene is listed for this step.

## Further reactions
- Acetyl-CoA => Malonyl-CoA. ATP + Acetyl-CoA + HCO3- <=> ADP + Orthophosphate + Malonyl-CoA (R00742, EC 6.4.1.2). Catalysed by acetyl-CoA carboxylase, biotin carboxylase subunit: accC (QQG91_08180); acetyl-CoA carboxylase carboxyl transferase subunit alpha: QQG91_12780; acetyl-CoA carboxylase carboxyl transferase subunit beta: accD (QQG91_00505); acetyl-CoA carboxylase biotin carboxyl carrier protein: accB (QQG91_08175).
- (S)-Methylmalonyl-CoA => (R)-Methylmalonyl-CoA. (R)-Methylmalonyl-CoA <=> (S)-Methylmalonyl-CoA (R02765, EC 5.1.99.1). Catalysed by methylmalonyl-CoA/ethylmalonyl-CoA epimerase: mce (QQG91_02745).
- (R)-Methylmalonyl-CoA <=> Succinyl-CoA (R00833, EC 5.4.99.2). Catalysed by methylmalonyl-CoA mutase: scpA (QQG91_10010).
- L-Malyl-CoA <=> Acetyl-CoA + Glyoxylate (R00473, EC 4.1.3.24). Catalysed by malyl-CoA/(S)-citramalyl-CoA lyase: QQG91_12775.
- Propanoyl-CoA => L-erythro-3-Methylmalyl-CoA. Propanoyl-CoA + Glyoxylate <=> L-erythro-3-Methylmalyl-CoA (R00934, EC 4.1.3.24). Catalysed by malyl-CoA/(S)-citramalyl-CoA lyase: QQG91_12775.
- L-erythro-3-Methylmalyl-CoA => 2-Methylfumaryl-CoA. L-erythro-3-Methylmalyl-CoA <=> 2-Methylfumaryl-CoA + H2O (R05076, EC 4.2.1.148). Catalysed by 2-methylfumaryl-CoA hydratase: QQG91_11140.
- (3S)-Citramalyl-CoA <=> Acetyl-CoA + Pyruvate (R00237, EC 4.1.3.25). Catalysed by malyl-CoA/(S)-citramalyl-CoA lyase: QQG91_12775.
- Acetoacetyl-CoA => Acetyl-CoA. 2 Acetyl-CoA <=> CoA + Acetoacetyl-CoA (R00238, EC 2.3.1.9). Catalysed by acetyl-CoA C-acetyltransferase: QQG91_03080, QQG91_03260, QQG91_13000.
- Formate + Tetrahydrofolate => 10-Formyltetrahydrofolate. Tetrahydrofolate + Formate + ATP <=> ADP + Orthophosphate + 10-Formyltetrahydrofolate (R00943, EC 6.3.4.3). Catalysed by formate--tetrahydrofolate ligase: QQG91_11635.
- 10-Formyltetrahydrofolate => 5,10-Methenyltetrahydrofolate. 5,10-Methenyltetrahydrofolate + H2O <=> 10-Formyltetrahydrofolate + H+ (R01655, EC 3.5.4.9). Catalysed by methylenetetrahydrofolate dehydrogenase (NADP+) / methenyltetrahydrofolate cyclohydrolase: folD (QQG91_11630).
- 5,10-Methenyltetrahydrofolate => 5,10-Methylenetetrahydrofolate. 5,10-Methylenetetrahydrofolate + NADP+ <=> 5,10-Methenyltetrahydrofolate + NADPH (R01220, EC 1.5.1.5). Catalysed by methylenetetrahydrofolate dehydrogenase (NADP+) / methenyltetrahydrofolate cyclohydrolase: folD.
- 5,10-Methylenetetrahydrofolate => 5-Methyltetrahydrofolate. 5-Methyltetrahydrofolate + NAD+ <=> 5,10-Methylenetetrahydrofolate + NADH + H+ (R07168, EC 1.5.1.54). Catalysed by methylenetetrahydrofolate reductase (NADH): QQG91_06115, metF (QQG91_10285).
- Acetate => Acetyl-CoA. ATP + Acetate + CoA <=> AMP + Diphosphate + Acetyl-CoA (R00235, EC 6.2.1.1). Catalysed by acetyl-CoA synthetase: acs (QQG91_08170), acs (QQG91_15515).

Name of this pathway: Carbon fixation pathways in prokaryotes - Marivivens sp. LCG002
KEGG pathway malc00720
Class: Metabolism > Energy metabolism

Carbon fixation is an important pathway for autotrophs living in various environments. Plants and cyanobacteria fix CO2 as organic compounds using solar energy mainly by the reductive pentose phosphate cycle (also called Calvin cycle, Calvin-Benson cycle, or Calvin-Benson-Bassham cycle). There are, at least, five additional carbon fixation pathways known to exist in autotrophic bacteria and archaea, which differ in reducing compounds, energy source, and oxygen sensitivity of enzymes. (i) The reductive citric acid cycle (Arnon-Buchanan cycle) is found in microaerophiles and anaerobes, such as green sulfur bacteria. In one complete turn of this cycle, four molecules of CO2 are fixed by the enzymes that are sensitive to oxygen, resulting in the production of one molecule of oxaloacetate, which is itself an intermediate of the cycle. (ii) The reductive acetyl-CoA pathway (Wood-Ljungdahl pathway) is found in strictly anaerobic bacteria and archaea (Proteobacteria, Planctomycetes, Spirochaetes, and Euryarchaeota), some of which are methane-forming. A bifunctional enzyme, carbon monoxide dehydrogenase/acetyl-CoA synthase, catalyzes the reactions from CO2 to CO and from CO2 to a methyl group, and then to generate acetyl-CoA. (iii) The 3-hydroxypropionate bicycle is found in some green non-sulphur bacteria of the family Chloroflexaceae. In one complete turn of this bicycle, three molecules of bicarbonate are converted into one molecule of pyruvate. In addition, this bicycle provides the secondary benefit of useful intermediates for biosynthesis: acetyl-CoA, glyoxylate, and succinyl-CoA. (iv) The hydroxypropionate-hydroxybutyrate cycle is found in aerobic Crenarchaeota, Acidianus, Metallosphaera, and Sulfolobales. Some of the intermediates and the carboxylation reactions are the same as in the 3-hydroxypropionate bicycle. One complete turn of this cycle generates two molecules of acetyl-CoA, one of which is reutilized in the the cycle and the other is removed for cell material biosynthesis. (v) The dicarboxylate-hydroxybutyrate cycle was named after its intermediates: succinate (a kind of dicarboxylate) and hydroxybutyrate. This cycle has been found only in Ignicoccus hospitals, a strictly anaerobic hyperthermophilic archaea. Recent genome study suggests that this cycle may exist in Desulfurococcales (to which Ignicoccus belongs) and Thermoproteales (a taxon close to the origin of archaea). The first half of the cycle, from acetyl-CoA to succinate-CoA, corresponds to the reductive citric acid cycle and the latter half of the cycle, from succinate-CoA to two molecules of acetyl-CoA, corresponds to the hydroxypropionate-hydroxybutyrate cycle.
